1206745.3 (emmamglass/PATHGENN): Starch and sucrose metabolism
Organism: Helicobacter cinaedi CCUG 18818 = ATCC BAA-847
3 reactions and 3 genes.
The model file names no subsystems; reactions are grouped by the subsystem or pathway that their identifiers have in BiGG, VMH, KEGG or MetaCyc, so a group may be only a fragment of its pathway.
The model names genes by KEGG entries, such as hcb:HCBAA847_1178. These are probably homologs, not this organism's own genes.

reaction | equation | compartment | EC | gene rule | PMID
rxn00702_c: Ctp:Alpha-D-Glucose-1-Phosphate Cytidylyltransferase | CTP + Glucose-1-phosphate <=> CDP-glucose + PPi | cytosol | 2.7.7.33 | hcb:HCBAA847_1178 | -
rxn38824_c: UDP glucuronic epimerase | UDPglucuronate <=> UDPgalacturonate | cytosol | 5.1.3.6 | deo:CAY53_10930 | -
rxn32978_c: Udp-Glucuronate Decarboxylase | H+ + UDPglucuronate => UDP-xylose + CO2 | cytosol | 4.1.1.35 | hcb:HCBAA847_0309 | -